One subsystem of AGORA2 Enterococcus faecium VRE 108, a genome-scale metabolic model of Enterococcus faecium VRE 108, version 2.01: 4 reactions and 4 genes.

1. Adenine Phosphoribosyltransferase, EC 2.4.2.7, 2.4.2.8
   Adenine + 5-Phospho-alpha-D-ribose 1-diphosphate → AMP + Diphosphate  (cytosol)
   Genes: SM5_RS10970

2. Guanine Phosphoribosyltransferase, EC 2.4.2.22, 2.4.2.7, 2.4.2.8
   Guanine + 5-Phospho-alpha-D-ribose 1-diphosphate → GMP + Diphosphate  (cytosol)
   Genes: SM5_RS06815

3. Hypoxanthine Phosphoribosyltransferase (Hypoxanthine), EC 2.4.2.8
   Hypoxanthine + 5-Phospho-alpha-D-ribose 1-diphosphate → IMP + Diphosphate  (cytosol)
   Genes: SM5_RS06815

4. uracil phosphoribosyltransferase, EC 2.4.2.9
   5-Phospho-alpha-D-ribose 1-diphosphate + uracil → Diphosphate + UMP  (cytosol)
   Genes: SM5_RS10770 and (SM5_RS14805 or SM5_RS10770)

Subsystem: Nucleotide salvage pathway